AGORA2 Treponema denticola ATCC 33520: Purine catabolism
Organism: Treponema denticola ATCC 33520
10 reactions and 6 genes.

1. 5aizc decarboxylase, EC 4.1.1.21
   5-amino-1-(5-phospho-D-ribosyl)imidazole-4-carboxylate + H+ → 5-amino-1-(5-phospho-D-ribosyl)imidazole + CO2  (cytosol)
   Genes: (HMPREF9722_RS12510 and unknown gene) or HMPREF9722_RS12510
   MetaNetX MNXR81638

2. Adenosine Deaminase, EC 3.5.4.4
   Adenosine + H2O + H+ → Inosine + Ammonium  (cytosol)
   Genes: HMPREF9722_RS01990
   Rhea 24411; KEGG R01560; MetaNetX MNXR95432

3. Purine-Nucleoside Phosphorylase (Inosine), EC 2.4.2.1, 2.4.2.15
   Inosine + phosphate ⇌ Hypoxanthine + alpha-D-Ribose 1-phosphate  (cytosol)
   Genes: HMPREF9722_RS00585
   Rhea 27649; KEGG R01863; MetaNetX MNXR103347

4. Purine-Nucleoside Phosphorylase (Deoxyinosine), EC 2.4.2.1, 2.4.2.4
   Deoxyinosine + phosphate ⇌ 2-Deoxy-D-ribose 1-phosphate + Hypoxanthine  (cytosol)
   Genes: HMPREF9722_RS00585
   Rhea 27753; KEGG R02748; MetaNetX MNXR103348

5. Purine-Nucleoside Phosphorylase (Deoxyadenosine), EC 2.4.2.1
   2-deoxyadenosine + phosphate ⇌ 2-Deoxy-D-ribose 1-phosphate + Adenine  (cytosol)
   Genes: HMPREF9722_RS00585
   Rhea 27745; KEGG R02557; MetaNetX MNXR103344

6. Purine-Nucleoside Phosphorylase (Deoxyguanosine), EC 2.4.2.1, 2.4.2.4
   Deoxyguanosine + phosphate ⇌ 2-Deoxy-D-ribose 1-phosphate + Guanine  (cytosol)
   Genes: HMPREF9722_RS00585
   Rhea 27741; KEGG R01969; MetaNetX MNXR103346

7. Purine-Nucleoside Phosphorylase (Guanosine), EC 2.4.2.1, 2.4.2.15
   Guanosine + phosphate ⇌ Guanine + alpha-D-Ribose 1-phosphate  (cytosol)
   Genes: HMPREF9722_RS00585
   Rhea 13236; KEGG R02147; MetaNetX MNXR103345

8. 5-Nucleotidase (IMP), EC 3.1.3.5, 3.1.3.99
   H2O + IMP → Inosine + phosphate  (cytosol)
   Genes: HMPREF9722_RS05375
   Rhea 27721; KEGG R01126; MetaNetX MNXR102030

9. Xanthine phosphoribosyltransferase, reversible, EC 2.4.2.22, 2.4.2.8
   Diphosphate + Xanthosine 5-phosphate ⇌ 5-Phospho-alpha-D-ribose 1-diphosphate + Xanthine  (cytosol)
   Genes: HMPREF9722_RS08665
   MetaNetX MNXR70076

10. Xanthine:NAD+ Oxidoreductase, EC 1.17.1.4
   H2O + NAD+ + Xanthine → H+ + NADH + Urate  (cytosol)
   Genes: HMPREF9722_RS12350 and unknown genes
   MetaNetX MNXR5348